AGORA2 Staphylococcus aureus M0404: Propanoate metabolism
Organism: Staphylococcus aureus M0404
5 reactions and 7 genes.

1. Acetoacetyl Coenzyme A:Acetate Coa-Transferase, EC 6.2.1.16
   Acetoacetate + ATP + CoA → Acetoacetyl-CoA + AMP + Diphosphate  (cytosol)
   Genes: unknown gene and (B962_RS17445 or B962_RS17180 or B962_RS05570)

2. 2-Oxobutanoate formate lyase, EC 2.3.1.54
   2-Oxobutanoate + CoA → Formate + Propanoyl-CoA  (cytosol)
   Genes: B962_RS17405

3. Phosphate acetyltransferase, EC 2.3.1.8
   phosphate + Propanoyl-CoA → CoA + Propanoyl phosphate  (cytosol)
   Genes: B962_RS05635

4. Propionate kinase, EC 2.7.2.1
   ADP + Propanoyl phosphate ⇌ ATP + Propionate  (cytosol)
   Genes: B962_RS11385

5. Acetate Coenzyme A Ligase (ADP-Forming), EC 6.2.1.13
   ATP + CoA + Propionate → ADP + phosphate + Propanoyl-CoA  (cytosol)
   Genes: B962_RS11495 and unknown gene

Genes: B962_RS17445, B962_RS17180, B962_RS05570, B962_RS11495, B962_RS17405, B962_RS11385, B962_RS05635